Lreu_ra_me (Lactobacillus_reuteri_MM41A_GEM): L-lysine biosynthesis VI
Organism: Limosilactobacillus reuteri
5 reactions and 5 genes.

1. 4-hydroxy-tetrahydrodipicolinate synthase
   L-aspartate 4-semialdehyde + pyruvate -> (2S,4S)-4-hydroxy-2,3,4,5-tetrahydrodipicolinate + H+ + H2O  (unknownCompartment1)
   Genes: MBLCLPDI_00697
   Evidence: PMID 20503968

2. 4-hydroxy-tetrahydrodipicolinate reductase
   (2S,4S)-4-hydroxy-2,3,4,5-tetrahydrodipicolinate + NADH-P-OR-NOP + H+ -> (S)-2,3,4,5-tetrahydrodipicolinate + NAD(P)+ + H2O  (unknownCompartment1)
   Genes: MBLCLPDI_00698
   Evidence: PMID 4378965

3. diaminopimelate decarboxylase
   meso-diaminopimelate + H+ -> CO2 + L-lysine  (unknownCompartment1)
   Genes: MBLCLPDI_00694

4. aspartate kinase;aspartokinase
   ATP + L-aspartate -> ADP + L-aspartyl-4-phosphate  (unknownCompartment1)
   Genes: MBLCLPDI_00693

5. aspartate semialdehyde dehydrogenase;aspartate-beta-semialdehyde dehydrogenase;aspartate-semialdehyde dehydrogenase
   L-aspartate 4-semialdehyde + NADP+ + phosphate <-> L-aspartyl-4-phosphate + NADPH + H+  (unknownCompartment1)
   Genes: MBLCLPDI_00700

Genes: MBLCLPDI_00697, MBLCLPDI_00694, MBLCLPDI_00698, MBLCLPDI_00693, MBLCLPDI_00700